Mus musculus (SchroederLabWSU/ecMMU1868-TPS): Vitamin C metabolism
Organism: Mus musculus
21 reactions and 11 genes.

1. Ascorbic Acid Oxidase
   L-Ascorbate + 3 H+ + 2 Superoxide → Dehydroascorbide + 2 Hydrogen Peroxide  (cytoplasm)

2. L-Dehydroascorbate lactonohydrolase, EC 3.1.1.17
   Dehydroascorbide + H2O → (4R,5S)-4,5,6-Trihydroxy-2,3-Dioxohexanoate + H+  (cytoplasm)
   KEGG R04785; MetaNetX MNXR97151

3. 2,3-dioxo-L-gulonate:hydrogen peroxide oxireductase
   (4R,5S)-4,5,6-Trihydroxy-2,3-Dioxohexanoate + Hydrogen Peroxide → 2 H+ + Oxalate + L-Threonate  (cytoplasm)
   MetaNetX MNXR97686

4. Dehydroascorbate Reductase
   Dehydroascorbide + NADPH → L-Ascorbate + NADP+  (cytoplasm)
   Genes: Glrx

5. Dehydroascorbate Reductase
   Dehydroascorbide + NADPH → L-Ascorbate + NADP+  (cytoplasm)
   Genes: Glrx2

6. Dehydroascorbate oxidoreductase
   Dehydroascorbide + 2 Reduced Glutathione → L-Ascorbate + Glutathione Disulfide (Oxidized Glutathione) + H+  (cytoplasm)

7. D-Glucuronolactone:NAD+ oxidoreductase, EC 1.2.1.3
   D-Glucurono-6,3-Lactone + 2 H2O + NAD+ → D-Glucarate + 3 H+ + NADH  (cytoplasm)
   Genes: Aldh9a1
   MetaNetX MNXR100148

8. D-Glucuronolactone:NAD+ oxidoreductase, EC 1.2.1.3
   D-Glucurono-6,3-Lactone + 2 H2O + NAD+ → D-Glucarate + 3 H+ + NADH  (cytoplasm)
   Genes: Aldh1a3
   MetaNetX MNXR100148

9. D-Glucuronolactone:NAD+ oxidoreductase, EC 1.2.1.3
   D-Glucurono-6,3-Lactone + 2 H2O + NAD+ → D-Glucarate + 3 H+ + NADH  (cytoplasm)
   Genes: Aldh3a2
   MetaNetX MNXR100148

10. D-Glucuronolactone:NAD+ oxidoreductase, EC 1.2.1.3
   D-Glucurono-6,3-Lactone + 2 H2O + NAD+ → D-Glucarate + 3 H+ + NADH  (cytoplasm)
   Genes: Aldh1a2
   MetaNetX MNXR100148

11. D-Glucuronolactone:NAD+ oxidoreductase, EC 1.2.1.3
   D-Glucurono-6,3-Lactone + 2 H2O + NAD+ → D-Glucarate + 3 H+ + NADH  (cytoplasm)
   Genes: Aldh3a1
   MetaNetX MNXR100148

12. D-Glucuronolactone:NAD+ oxidoreductase, EC 1.2.1.3
   D-Glucurono-6,3-Lactone + 2 H2O + NAD+ → D-Glucarate + 3 H+ + NADH  (cytoplasm)
   Genes: Aldh1a1
   MetaNetX MNXR100148

13. D-Glucuronolactone:NAD+ oxidoreductase, EC 1.2.1.3
   D-Glucurono-6,3-Lactone + 2 H2O + NAD+ → D-Glucarate + 3 H+ + NADH  (cytoplasm)
   Genes: Aldh3b1
   MetaNetX MNXR100148

14. D-Glucuronolactone:NAD+ oxidoreductase, EC 1.2.1.3
   D-Glucurono-6,3-Lactone + 2 H2O + NAD+ → D-Glucarate + 3 H+ + NADH  (cytoplasm)
   Genes: Aldh3b3
   MetaNetX MNXR100148

15. D-Glucuronolactone:NAD+ oxidoreductase, EC 1.2.1.3
   D-Glucurono-6,3-Lactone + 2 H2O + NAD+ → D-Glucarate + 3 H+ + NADH  (cytoplasm)
   Genes: Aldh3b2
   MetaNetX MNXR100148

16. Gluconolactonase, endoplasmic reticulum, EC 3.1.1.17, 3.1.1.25
   L-Gulonate + H+ → L-Gulono-1,4-Lactone + H2O  (endoplasmic_reticulum)
   Rhea 42516, 42517; KEGG R02933; MetaNetX MNXR100250

17. Gluconolactonase, endoplasmic reticulum (reversible), EC 3.1.1.17, 3.1.1.25
   L-Gulono-1,4-Lactone + H2O → L-Gulonate + H+  (endoplasmic_reticulum)
   Rhea 42516, 42517; KEGG R02933; MetaNetX MNXR100250

18. Glucuronolactone reductase, EC 1.1.1.20
   L-Gulono-1,4-Lactone + NADP+ → D-Glucurono-6,3-Lactone + H+ + NADPH  (cytoplasm)
   MetaNetX MNXR100269

19. Glucuronolactone reductase (reversible), EC 1.1.1.20
   D-Glucurono-6,3-Lactone + H+ + NADPH → L-Gulono-1,4-Lactone + NADP+  (cytoplasm)
   MetaNetX MNXR100269

20. Uronolactonase, endoplasmic reticulum, EC 3.1.1.19
   D-Glucuronate + H+ → D-Glucurono-6,3-Lactone + H2O  (endoplasmic_reticulum)
   MetaNetX MNXR105169

21. Uronolactonase, endoplasmic reticulum (reversible), EC 3.1.1.19
   D-Glucurono-6,3-Lactone + H2O → D-Glucuronate + H+  (endoplasmic_reticulum)
   MetaNetX MNXR105169

Genes: Glrx, Glrx2, Aldh9a1, Aldh1a3, Aldh3a2, Aldh1a2, Aldh3a1, Aldh1a1, Aldh3b1, Aldh3b3, Aldh3b2